# Metabolic pathways - Candidatus Nitrospira neomarina (part 6 of 6)
KEGG pathway nneo01100
Organism: Candidatus Nitrospira neomarina (Prokaryotes > Bacteria > Nitrospirota > Nitrospira)
Genes are placed on KEGG's reference pathway by orthology. The organism may not use every step.
Only part of this genome's gene assignments is listed here.

Further reactions
  Nicotinate D-ribonucleotide <=> Nicotinate D-ribonucleoside. Nicotinate D-ribonucleotide + H2O <=> Nicotinate D-ribonucleoside + Orthophosphate (R03346, EC 3.1.3.5). Catalysed by 5'/3'-nucleotidase: surE; 5'-nucleotidase / UDP-sugar diphosphatase: PQG83_12605.
  NAD+ <=> NADP+. ATP + NAD+ <=> ADP + NADP+ (R00104, EC 2.7.1.23). Catalysed by NAD+ kinase: PQG83_19210.
  NAD+ <=> NADP+. NADPH + NAD+ <=> NADP+ + NADH (R00112, EC 1.6.1.1). Catalysed by NAD(P) transhydrogenase: sthA (PQG83_04035), sthA (PQG83_10575), sthA (PQG83_14005).
  NAD+ <=> Nicotinamide. NAD+ + Histone N6-acetyl-L-lysine + H2O <=> Nicotinamide + Histone-L-lysine + O-Acetyl-ADP-ribose + H+ (R10633, EC 2.3.1.286). Catalysed by NAD-dependent protein deacetylase/lipoamidase: PQG83_06720.
  NAD+ <=> Nicotinamide. NAD+ + Protein N6-acetyl-L-lysine + H2O <=> Nicotinamide + Protein lysine + O-Acetyl-ADP-ribose + H+ (R10634, EC 2.3.1.286). Catalysed by NAD-dependent protein deacetylase/lipoamidase: PQG83_06720.
  NAD+ <=> NADP+. NADPH + NAD+ + H+ <=> NADP+ + NADH + H+ (R13176, EC 7.1.1.1). Catalysed by proton-translocating NAD(P)+ transhydrogenase subunit alpha: PQG83_14480, PQG83_14485; proton-translocating NAD(P)+ transhydrogenase subunit beta: PQG83_14475.
  dGDP <=> dGTP. dGTP + Pyruvate <=> dGDP + Phosphoenolpyruvate (R01858, EC 2.7.1.40). Catalysed by pyruvate kinase: pyk.
  dGDP <=> dGMP. ATP + dGMP <=> ADP + dGDP (R02090, EC 2.7.4.8). Catalysed by guanylate kinase: gmk.
  dCDP <=> dCMP. ATP + dCMP <=> ADP + dCDP (R01665, EC 2.7.4.25). Catalysed by CMP/dCMP kinase: cmk.
  GDP-mannose <=> GDP-D-mannuronate. GDP-mannose + H2O + 2 NAD+ <=> GDP-D-mannuronate + 2 NADH + 2 H+ (R00880, EC 1.1.1.132). Catalysed by GDP-mannose 6-dehydrogenase: PQG83_09560.
  L-Alanine <=> Pyruvate. L-Alanine + NAD+ + H2O <=> Pyruvate + Ammonia + NADH + H+ (R00396, EC 1.4.1.1). Catalysed by alanine dehydrogenase: ald (PQG83_06585).
  L-Alanine <=> D-Alanine (R00401, EC 5.1.1.1). Catalysed by alanine racemase: alr (PQG83_04240).
  2,3-Dihydroxytoluene <=> 2-Hydroxy-6-keto-2,4-heptadienoate. 2,3-Dihydroxytoluene + Oxygen <=> 2-Hydroxy-6-keto-2,4-heptadienoate (R04089, EC 1.13.11.2). Catalysed by catechol 2,3-dioxygenase: PQG83_10230.
  D-Arginine <=> 5-Guanidino-2-oxopentanoate. D-Arginine + 2-Oxo acid <=> 5-Guanidino-2-oxopentanoate + D-Amino acid (R02924, EC 2.6.1.21). Catalysed by D-alanine transaminase: dat.
  Indole <=> L-Tryptophan. L-Serine + Indole <=> L-Tryptophan + H2O (R00674, EC 4.2.1.20). Catalysed by tryptophan synthase alpha chain: trpA; tryptophan synthase beta chain: trpB.
  D-Gluconic acid <=> D-Glucono-1,5-lactone. D-Glucono-1,5-lactone + H2O <=> D-Gluconic acid (R01519, EC 3.1.1.17). Catalysed by gluconolactonase: PQG83_10380, PQG83_10385.
  D-Gluconic acid <=> 6-Phospho-D-gluconate. ATP + D-Gluconic acid <=> ADP + 6-Phospho-D-gluconate (R01737, EC 2.7.1.12). Catalysed by gluconokinase: PQG83_10510.
  O-Phospho-L-serine <=> L-Cysteine. O-Phospho-L-serine + Hydrogen sulfide <=> L-Cysteine + Orthophosphate (R07274, EC 2.5.1.47). Catalysed by cysteine synthase: cysK.
  Thiamine <=> 5-(2-Hydroxyethyl)-4-methylthiazole + 4-Amino-5-hydroxymethyl-2-methylpyrimidine. Thiamine + H2O <=> 4-Amino-5-hydroxymethyl-2-methylpyrimidine + 5-(2-Hydroxyethyl)-4-methylthiazole + H+ (R02133, EC 3.5.99.2). Catalysed by thiaminase (transcriptional activator TenA): tenA (PQG83_04960).
  4-Amino-5-aminomethyl-2-methylpyrimidine <=> 4-Amino-5-hydroxymethyl-2-methylpyrimidine. 4-Amino-5-aminomethyl-2-methylpyrimidine + H2O <=> 4-Amino-5-hydroxymethyl-2-methylpyrimidine + Ammonia (R09993, EC 3.5.99.2). Catalysed by thiaminase (transcriptional activator TenA): tenA.
  dTTP <=> dTMP. dTTP + H2O <=> dTMP + Diphosphate (R11323, EC 3.6.1.9, 3.6.1.-). Catalysed by nucleoside triphosphate diphosphatase: mazG; nucleoside triphosphate pyrophosphatase: PQG83_14945.
  dTMP <=> Thymine. dTMP + H2O <=> Thymine + 2-Deoxy-D-ribose 1-phosphate (R12956, EC 3.2.2.10). Catalysed by pyrimidine/purine-5'-nucleotide nucleosidase: ppnN.
  Thymidine <=> dTMP. dTMP + H2O <=> Thymidine + Orthophosphate (R01569, EC 3.1.3.5). Catalysed by 5'/3'-nucleotidase: surE; 5'-nucleotidase / UDP-sugar diphosphatase: PQG83_12605.
  7,8-Diaminononanoate <=> 8-Amino-7-(carboxyamino)nonanoate. 7,8-Diaminononanoate + CO2 <=> 8-Amino-7-(carboxyamino)nonanoate (R12933, EC 6.3.3.3). Catalysed by dethiobiotin synthetase: bioD.
  Biotin <=> Biotinyl-5'-AMP. ATP + Biotin <=> Diphosphate + Biotinyl-5'-AMP (R01074, EC 6.3.4.15). Catalysed by BirA family transcriptional regulator, biotin operon repressor / biotin---[acetyl-CoA-carboxylase] ligase: PQG83_04375.
  Biotinyl-5'-AMP <=> Holo-[carboxylase]. Biotinyl-5'-AMP + Apo-[carboxylase] <=> AMP + Holo-[carboxylase] (R05145, EC 6.3.4.15). Catalysed by BirA family transcriptional regulator, biotin operon repressor / biotin---[acetyl-CoA-carboxylase] ligase: PQG83_04375.
  HCO3- <=> CO2. HCO3- + H+ <=> CO2 + H2O (R10092, EC 4.2.1.1). Catalysed by carbonic anhydrase: PQG83_20420.
  alpha-Maltose 1-phosphate <=> Amylose. alpha-Maltose 1-phosphate + Amylose(n) <=> Orthophosphate + Amylose(n+2) (R09994, EC 2.4.99.16). Catalysed by starch synthase (maltosyl-transferring): PQG83_04105, PQG83_06660.
  Starch <=> Dextrin. Starch <=> Dextrin + Maltose (R02112, EC 3.2.1.1). Catalysed by maltose alpha-D-glucosyltransferase / alpha-amylase: treS (PQG83_04110), PQG83_06515.
  Maltodextrin <=> Maltose. Maltodextrin + H2O <=> Maltose (R11262, EC 3.2.1.1). Catalysed by maltose alpha-D-glucosyltransferase / alpha-amylase: treS, PQG83_06515.
  Maltose <=> D-Glucose. Maltose + H2O <=> 2 D-Glucose (R00028, EC 3.2.1.20). Catalysed by alpha-glucosidase: PQG83_02390.
  Maltose <=> alpha,alpha-Trehalose (R01557, EC 5.4.99.16). Catalysed by maltose alpha-D-glucosyltransferase / alpha-amylase: treS, PQG83_06515.
  Maltose <=> D-Glucose. Amylose + n D-Glucose <=> n Maltose (R05196, EC 2.4.1.25). Catalysed by 4-alpha-glucanotransferase: malQ.
  4a-Hydroxytetrahydrobiopterin <=> Dihydrobiopterin. 4a-Hydroxytetrahydrobiopterin <=> Dihydrobiopterin + H2O (R04734, EC 4.2.1.96). Catalysed by 4a-hydroxytetrahydrobiopterin dehydratase: PQG83_14020.
  Naringenin <=> Naringenin 7-O-beta-D-glucoside. Naringenin 7-O-beta-D-glucoside + H2O <=> Naringenin + beta-D-Glucose (R13081, EC 3.2.1.21). Catalysed by beta-glucosidase: PQG83_19380.
  (S)-4-Hydroxymandelonitrile <=> Dhurrin. Dhurrin + H2O <=> (S)-4-Hydroxymandelonitrile + beta-D-Glucose (R10035, EC 3.2.1.21). Catalysed by beta-glucosidase: PQG83_19380.
  Galactosylceramide <=> Sulfatide. Sulfatide + H2O <=> Galactosylceramide + Sulfate (R04856, EC 3.1.6.1). Catalysed by arylsulfatase: PQG83_00665.
  Reduced FMN <=> Dimethylbenzimidazole. Reduced FMN + Oxygen <=> Dimethylbenzimidazole + D-Erythrose 4-phosphate + H2O (R09083, EC 1.13.11.79). Catalysed by 5,6-dimethylbenzimidazole synthase: bluB (PQG83_02980).
  Formaldehyde <=> Formate. Formaldehyde + NAD+ + H2O <=> Formate + NADH + H+ (R00604, EC 1.2.1.46). Catalysed by glutathione-independent formaldehyde dehydrogenase: PQG83_10500.
  Molybdoenzyme molybdenum cofactor <=> Guanylyl molybdenum cofactor. Molybdoenzyme molybdenum cofactor + GTP <=> Guanylyl molybdenum cofactor + Diphosphate (R11581, EC 2.7.7.77). Catalysed by molybdenum cofactor guanylyltransferase: PQG83_11255.
  Sarcosine <=> Betaine. 2 S-Adenosyl-L-methionine + Sarcosine <=> 2 S-Adenosyl-L-homocysteine + Betaine (R10061, EC 2.1.1.157). Catalysed by glycine/sarcosine/dimethylglycine N-methyltransferase: PQG83_14510.
  Propanoate <=> Propanoyl-CoA. ATP + Propanoate + CoA <=> AMP + Diphosphate + Propanoyl-CoA (R00925, EC 6.2.1.1). Catalysed by acetyl-CoA synthetase: acs.
  Propanoate <=> Propanoyl phosphate. ATP + Propanoate <=> ADP + Propanoyl phosphate (R01353, EC 2.7.2.1). Catalysed by acetate kinase: PQG83_12185.
  D-Tagatose 6-phosphate <=> D-Tagatose 1,6-bisphosphate. D-Tagatose 6-phosphate + ATP <=> D-Tagatose 1,6-bisphosphate + ADP (R03236, EC 2.7.1.11). Catalysed by ATP-dependent phosphofructokinase / diphosphate-dependent phosphofructokinase: pfp.
  myo-Inositol 4-phosphate <=> myo-Inositol. myo-Inositol 4-phosphate + H2O <=> myo-Inositol + Orthophosphate (R01186, EC 3.1.3.25). Catalysed by myo-inositol-1(or 4)-monophosphatase: PQG83_13010, PQG83_19535.
  1D-myo-Inositol 3-phosphate <=> CDP-1L-myo-inositol. CTP + 1D-myo-Inositol 3-phosphate <=> Diphosphate + CDP-1L-myo-inositol (R09669, EC 2.7.7.74). Catalysed by 1L-myo-inositol 1-phosphate cytidylyltransferase / CDP-L-myo-inositol myo-inositolphosphotransferase: PQG83_19595.
  CDP-1L-myo-inositol <=> Bis(1L-myo-inositol)-3,1'-phosphate 1-phosphate. CDP-1L-myo-inositol + 1D-myo-Inositol 3-phosphate <=> CMP + Bis(1L-myo-inositol)-3,1'-phosphate 1-phosphate (R09670, EC 2.7.8.34). Catalysed by 1L-myo-inositol 1-phosphate cytidylyltransferase / CDP-L-myo-inositol myo-inositolphosphotransferase: PQG83_19595.
  Agmatine <=> N-Carbamoylputrescine. Agmatine + H2O <=> N-Carbamoylputrescine + Ammonia (R01416, EC 3.5.3.12). Catalysed by agmatine deiminase: PQG83_19795.
  N-Carbamoylputrescine <=> Putrescine. N-Carbamoylputrescine + H2O <=> Putrescine + CO2 + Ammonia (R01152, EC 3.5.1.53). Catalysed by N-carbamoylputrescine amidase: PQG83_19785.
  5-Hydroxy-N-formylkynurenine <=> 5-Hydroxykynurenine. 5-Hydroxy-N-formylkynurenine + H2O <=> 5-Hydroxykynurenine + Formate (R04911, EC 3.5.1.9). Catalysed by arylformamidase: PQG83_02210.
  3,4-Dihydroxymandelaldehyde <=> 3,4-Dihydroxyphenylethyleneglycol. 3,4-Dihydroxyphenylethyleneglycol + NAD+ <=> 3,4-Dihydroxymandelaldehyde + NADH + H+ (R04880, EC 1.1.1.1). Catalysed by alcohol dehydrogenase, propanol-preferring: PQG83_00945.
  N-Methylhydantoin <=> N-Carbamoylsarcosine. ATP + N-Methylhydantoin + 2 H2O <=> ADP + Orthophosphate + N-Carbamoylsarcosine (R03187, EC 3.5.2.14). Catalysed by N-methylhydantoinase A: PQG83_13165; N-methylhydantoinase B: PQG83_13160.
  L-Glutamate 5-semialdehyde <=> L-Glutamate. L-Glutamate 5-semialdehyde + NAD+ + H2O <=> L-Glutamate + NADH + H+ (R00245, EC 1.2.1.88). Catalysed by RHH-type transcriptional regulator, proline utilization regulon repressor / proline dehydrogenase / delta 1-pyrroline-5-carboxylate dehydrogenase: PQG83_08215.
  3'-Phosphoadenylyl sulfate <=> Adenylyl sulfate. 3'-Phosphoadenylyl sulfate + H2O <=> Adenylyl sulfate + Orthophosphate (R00508, EC 3.1.3.7). Catalysed by 3'(2'), 5'-bisphosphate nucleotidase: PQG83_13530.
  sn-Glycerol 3-phosphate <=> Glycerone phosphate. sn-Glycerol 3-phosphate + NAD+ <=> Glycerone phosphate + NADH + H+ (R00842, EC 1.1.1.94). Catalysed by glycerol-3-phosphate dehydrogenase (NAD(P)+): PQG83_15755.
  sn-Glycerol 3-phosphate <=> Glycerone phosphate. sn-Glycerol 3-phosphate + NADP+ <=> Glycerone phosphate + NADPH + H+ (R00844, EC 1.1.1.94). Catalysed by glycerol-3-phosphate dehydrogenase (NAD(P)+): PQG83_15755.
  sn-Glycerol 3-phosphate <=> Glycerone phosphate. sn-Glycerol 3-phosphate + FAD <=> Glycerone phosphate + FADH2 (R00848, EC 1.1.5.3). Catalysed by glycerol-3-phosphate dehydrogenase: PQG83_09800.
  sn-Glycerol 3-phosphate <=> 1-Acyl-sn-glycerol 3-phosphate. Acyl phosphate + sn-Glycerol 3-phosphate <=> 1-Acyl-sn-glycerol 3-phosphate + Orthophosphate (R12241, EC 2.3.1.275). Catalysed by acyl phosphate:glycerol-3-phosphate acyltransferase: plsY (PQG83_05570).
  Phosphatidylethanolamine <=> Phosphatidate. Phosphatidylethanolamine + H2O <=> Ethanolamine + Phosphatidate (R02051, EC 3.1.4.4). Catalysed by phospholipase D1/2: PQG83_04860.
  CDP-diacylglycerol <=> Phosphatidylglycerophosphate. CDP-diacylglycerol + sn-Glycerol 3-phosphate <=> CMP + Phosphatidylglycerophosphate (R01801, EC 2.7.8.5). Catalysed by CDP-diacylglycerol---glycerol-3-phosphate 3-phosphatidyltransferase: pgsA (PQG83_05575).
  CDP-diacylglycerol + Phosphatidylglycerol <=> Cardiolipin. Phosphatidylglycerol + CDP-diacylglycerol <=> Cardiolipin + CMP (R02030, EC 2.7.8.41). Catalysed by cardiolipin synthase (CMP-forming): PQG83_17850.
  D-Glucose 6-phosphate <=> D-Glucose. ATP + D-Glucose <=> ADP + D-Glucose 6-phosphate (R00299, EC 2.7.1.2). Catalysed by glucokinase: glk.
  D-Glucose 6-phosphate <=> D-Fructose 6-phosphate (R00771, EC 5.3.1.9). Catalysed by glucose-6-phosphate isomerase: pgi; transaldolase / glucose-6-phosphate isomerase: PQG83_19625.
  D-Ornithine <=> 5-Amino-2-oxopentanoic acid. D-Ornithine + 2-Oxo acid <=> 5-Amino-2-oxopentanoic acid + D-Amino acid (R02459, EC 2.6.1.21). Catalysed by D-alanine transaminase: dat.
  Glutathione <=> Cys-Gly. Glutathione + H2O <=> Cys-Gly + L-Glutamate (R00494, EC 3.4.19.13). Catalysed by gamma-glutamyltranspeptidase / glutathione hydrolase: ggt (PQG83_00935).
  Cys-Gly <=> Glycine + L-Cysteine. Cys-Gly + H2O <=> L-Cysteine + Glycine (R00899, EC 3.4.11.1, 3.4.11.2). Catalysed by leucyl aminopeptidase: PQG83_14680; aminopeptidase N: pepN (PQG83_06240).
  Glutathione <=> (5-L-Glutamyl)-L-amino acid. Glutathione + L-Amino acid <=> Cys-Gly + (5-L-Glutamyl)-L-amino acid (R01262, EC 2.3.2.2). Catalysed by gamma-glutamyltranspeptidase / glutathione hydrolase: ggt.
  R-S-Glutathione <=> R-S-Cysteinylglycine. R-S-Glutathione + H2O <=> R-S-Cysteinylglycine + L-Glutamate (R03916, EC 2.3.2.2). Catalysed by gamma-glutamyltranspeptidase / glutathione hydrolase: ggt.
  R-S-Cysteinylglycine <=> S-Substituted L-cysteine. R-S-Cysteinylglycine + H2O <=> S-Substituted L-cysteine + Glycine (R04951, EC 3.4.11.1, 3.4.11.2). Catalysed by leucyl aminopeptidase: PQG83_14680; aminopeptidase N: pepN.
  Glutathione disulfide <=> Glutathione. Hydrogen peroxide + 2 Glutathione <=> Glutathione disulfide + 2 H2O (R00274, EC 1.11.1.9). Catalysed by glutathione peroxidase: PQG83_07060, PQG83_10855, PQG83_17310.
  L-Fuculose 1-phosphate <=> Glycerone phosphate. L-Fuculose 1-phosphate <=> Glycerone phosphate + (S)-Lactaldehyde (R02262, EC 4.1.2.17). Catalysed by L-fuculose-phosphate aldolase: PQG83_16035.
  L-Asparagine <=> L-Aspartate. L-Asparagine + H2O <=> L-Aspartate + Ammonia (R00485, EC 3.5.1.1). Catalysed by L-asparaginase / beta-aspartyl-peptidase: PQG83_13920.
  L-Asparagine <=> L-Aspartate. ATP + L-Aspartate + L-Glutamine + H2O <=> AMP + Diphosphate + L-Asparagine + L-Glutamate (R00578, EC 6.3.5.4). Catalysed by asparagine synthase (glutamine-hydrolysing): PQG83_01185, asnB (PQG83_09500), asnB (PQG83_09535), asnB (PQG83_09575), asnB (PQG83_10925), asnB (PQG83_10975), asnB (PQG83_11000), asnB (PQG83_15315).
  ITP <=> IMP. ITP + H2O <=> IMP + Diphosphate (R00720, EC 3.6.1.66). Catalysed by XTP/dITP diphosphohydrolase: PQG83_05240; nucleoside triphosphate diphosphatase: mazG.
  ITP <=> IDP. ATP + IDP <=> ADP + ITP (R00722, EC 2.7.4.6). Catalysed by nucleoside-diphosphate kinase: ndk.
  Ethanol <=> Acetaldehyde. Ethanol + NADP+ <=> Acetaldehyde + NADPH + H+ (R00746, EC 1.1.1.2). Catalysed by alcohol dehydrogenase (NADP+): PQG83_07125, PQG83_08485.
  Ethanol <=> Acetaldehyde. Ethanol + NAD+ <=> Acetaldehyde + NADH + H+ (R00754, EC 1.1.1.1). Catalysed by alcohol dehydrogenase, propanol-preferring: PQG83_00945.
  D-Ribose <=> D-Ribose 5-phosphate. ATP + D-Ribose <=> ADP + D-Ribose 5-phosphate (R01051, EC 2.7.1.15). Catalysed by ribokinase: PQG83_02500.
  ADP-ribose <=> D-Ribose 5-phosphate. ADP-ribose + H2O <=> AMP + D-Ribose 5-phosphate (R01054, EC 3.6.1.13, 3.6.1.-). Catalysed by ADP-ribose diphosphatase: PQG83_03490, PQG83_14400.
  Cob(I)alamin <=> Cobamide coenzyme. ATP + Cob(I)alamin <=> Triphosphate + Cobamide coenzyme (R01492, EC 2.5.1.17). Catalysed by cob(I)alamin adenosyltransferase: PQG83_02990; cob(I)alamin adenosyltransferase: cobO.
  Deoxycytidine <=> dCMP. dCMP + H2O <=> Deoxycytidine + Orthophosphate (R01664, EC 3.1.3.5). Catalysed by 5'/3'-nucleotidase: surE; 5'-nucleotidase / UDP-sugar diphosphatase: PQG83_12605.
  (R)-S-Lactoylglutathione <=> (R)-Lactate. (R)-S-Lactoylglutathione + H2O <=> Glutathione + (R)-Lactate (R01736, EC 3.1.2.6). Catalysed by hydroxyacylglutathione hydrolase: PQG83_02520, PQG83_11395, PQG83_14775, PQG83_16350.
  Nicotinamide-beta-riboside <=> Nicotinamide D-ribonucleotide. Nicotinamide D-ribonucleotide + H2O <=> Nicotinamide-beta-riboside + Orthophosphate (R02323, EC 3.1.3.5). Catalysed by 5'/3'-nucleotidase: surE; 5'-nucleotidase / UDP-sugar diphosphatase: PQG83_12605.
  Nicotinamide D-ribonucleotide <=> NAD+. NAD+ + H2O <=> AMP + Nicotinamide D-ribonucleotide (R00103, EC 3.6.1.9). Catalysed by nucleoside triphosphate diphosphatase: mazG.
  Nicotinamide D-ribonucleotide <=> NAD+. ATP + Nicotinamide D-ribonucleotide <=> Diphosphate + NAD+ (R00137, EC 2.7.7.18). Catalysed by nicotinate-nucleotide adenylyltransferase: nadD.
  Deoxyuridine <=> dUMP. dUMP + H2O <=> Deoxyuridine + Orthophosphate (R02102, EC 3.1.3.5). Catalysed by 5'/3'-nucleotidase: surE; 5'-nucleotidase / UDP-sugar diphosphatase: PQG83_12605.
  (R)-S-Lactoylglutathione <=> Methylglyoxal. (R)-S-Lactoylglutathione <=> Glutathione + Methylglyoxal (R02530, EC 4.4.1.5). Catalysed by lactoylglutathione lyase: PQG83_17230.
  beta-D-Fructose 6-phosphate <=> alpha-D-Glucose 6-phosphate. alpha-D-Glucose 6-phosphate <=> beta-D-Fructose 6-phosphate (R02740, EC 5.3.1.9). Catalysed by glucose-6-phosphate isomerase: pgi; transaldolase / glucose-6-phosphate isomerase: PQG83_19625.
  2-Deoxy-D-ribose 5-phosphate <=> D-Glyceraldehyde 3-phosphate. 2-Deoxy-D-ribose 5-phosphate <=> D-Glyceraldehyde 3-phosphate + Acetaldehyde (R01066, EC 4.1.2.4). Catalysed by deoxyribose-phosphate aldolase: deoC (PQG83_07160).
  2-Deoxy-D-ribose 5-phosphate <=> Deoxyribose. 2-Deoxy-D-ribose 5-phosphate + ADP <=> Deoxyribose + ATP (R02750, EC 2.7.1.15). Catalysed by ribokinase: PQG83_02500.
  3-Oxoacyl-[acyl-carrier protein] <=> (3R)-3-Hydroxyacyl-[acyl-carrier protein]. (3R)-3-Hydroxyacyl-[acyl-carrier protein] + NADP+ <=> 3-Oxoacyl-[acyl-carrier protein] + NADPH + H+ (R02767, EC 1.1.1.100). Catalysed by 3-oxoacyl-[acyl-carrier protein] reductase: PQG83_08225, PQG83_15900, fabG.
  (3R)-3-Hydroxyacyl-[acyl-carrier protein] <=> trans-2,3-Dehydroacyl-[acyl-carrier protein]. (3R)-3-Hydroxyacyl-[acyl-carrier protein] <=> trans-2,3-Dehydroacyl-[acyl-carrier protein] + H2O (R10208, EC 4.2.1.59). Catalysed by 3-hydroxyacyl-[acyl-carrier-protein] dehydratase: fabZ.
  UDP-N-acetylmuramoyl-L-alanine <=> UDP-N-acetylmuramoyl-L-alanyl-D-glutamate. ATP + UDP-N-acetylmuramoyl-L-alanine + D-Glutamate <=> ADP + Orthophosphate + UDP-N-acetylmuramoyl-L-alanyl-D-glutamate (R02783, EC 6.3.2.9). Catalysed by UDP-N-acetylmuramoylalanine--D-glutamate ligase: murD (PQG83_17670).
  UDP-N-acetylmuramoyl-L-alanyl-gamma-D-glutamyl-L-lysine <=> UDPMurNAc(oyl-L-Ala-D-gamma-Glu-L-Lys-D-Ala-D-Ala). ATP + UDP-N-acetylmuramoyl-L-alanyl-gamma-D-glutamyl-L-lysine + D-Alanyl-D-alanine <=> ADP + Orthophosphate + UDPMurNAc(oyl-L-Ala-D-gamma-Glu-L-Lys-D-Ala-D-Ala) (R04573, EC 6.3.2.10). Catalysed by UDP-N-acetylmuramoyl-tripeptide--D-alanyl-D-alanine ligase: PQG83_17660.
  UDPMurNAc(oyl-L-Ala-D-gamma-Glu-L-Lys-D-Ala-D-Ala) <=> MurAc(oyl-L-Ala-D-gamma-Glu-L-Lys-D-Ala-D-Ala)-diphospho-undecaprenol. UDPMurNAc(oyl-L-Ala-D-gamma-Glu-L-Lys-D-Ala-D-Ala) + di-trans,poly-cis-Undecaprenyl phosphate <=> UMP + MurAc(oyl-L-Ala-D-gamma-Glu-L-Lys-D-Ala-D-Ala)-diphospho-undecaprenol (R05629, EC 2.7.8.13). Catalysed by phospho-N-acetylmuramoyl-pentapeptide-transferase: mraY.
  MurAc(oyl-L-Ala-D-gamma-Glu-L-Lys-D-Ala-D-Ala)-diphospho-undecaprenol <=> Undecaprenyl-diphospho-N-acetylmuramoyl-(N-acetylglucosamine)-L-alanyl-gamma-D-glutamyl-L-lysyl-D-alanyl-D-alanine. MurAc(oyl-L-Ala-D-gamma-Glu-L-Lys-D-Ala-D-Ala)-diphospho-undecaprenol + UDP-N-acetyl-alpha-D-glucosamine <=> Undecaprenyl-diphospho-N-acetylmuramoyl-(N-acetylglucosamine)-L-alanyl-gamma-D-glutamyl-L-lysyl-D-alanyl-D-alanine + UDP (R05662, EC 2.4.1.227). Catalysed by UDP-N-acetylglucosamine--N-acetylmuramyl-(pentapeptide) pyrophosphoryl-undecaprenol N-acetylglucosamine transferase: murG.
  XTP <=> Xanthosine 5'-phosphate. XTP + H2O <=> Xanthosine 5'-phosphate + Diphosphate (R02720, EC 3.6.1.66). Catalysed by XTP/dITP diphosphohydrolase: PQG83_05240.
  Pantetheine <=> Pantetheine 4'-phosphate. ATP + Pantetheine <=> ADP + Pantetheine 4'-phosphate (R02971, EC 2.7.1.33). Catalysed by type III pantothenate kinase: PQG83_04370.
  UDP-N-acetylmuramoyl-L-alanine <=> UDP-N-acetylmuramate. ATP + UDP-N-acetylmuramate + L-Alanine <=> ADP + Orthophosphate + UDP-N-acetylmuramoyl-L-alanine (R03193, EC 6.3.2.8). Catalysed by UDP-N-acetylmuramate--alanine ligase: murC (PQG83_17685).
  3-Carboxy-cis,cis-muconate <=> 3,4-Dihydroxybenzoate. 3,4-Dihydroxybenzoate + Oxygen <=> 3-Carboxy-cis,cis-muconate (R01631, EC 1.13.11.3). Catalysed by protocatechuate 3,4-dioxygenase, beta subunit: PQG83_09045.
  2',3'-Cyclic AMP <=> 3'-AMP. 2',3'-Cyclic AMP + H2O <=> 3'-AMP (R03537, EC 3.1.4.16). Catalysed by 2',3'-cyclic-nucleotide 2'-phosphodiesterase: PQG83_17605.
  3'-AMP <=> Adenosine. 3'-AMP + H2O <=> Adenosine + Orthophosphate (R01562, EC 3.1.3.6). Catalysed by 5'/3'-nucleotidase: surE.
  2',3'-Cyclic UMP <=> 3'-UMP. 2',3'-Cyclic UMP + H2O <=> 3'-UMP (R03538, EC 3.1.4.16). Catalysed by 2',3'-cyclic-nucleotide 2'-phosphodiesterase: PQG83_17605.
  3'-UMP <=> Uridine. 3'-UMP + H2O <=> Uridine + Orthophosphate (R01877, EC 3.1.3.6). Catalysed by 5'/3'-nucleotidase: surE.
  Cyanate <=> Carbamate. Cyanate + H+ + HCO3- <=> CO2 + Carbamate (R03546, EC 4.2.1.104). Catalysed by cyanate lyase: cynS (PQG83_08095).
  Carbamate <=> Carbamoyl phosphate. ATP + Carbamate <=> ADP + Carbamoyl phosphate (R01395, EC 6.3.5.5). Catalysed by carbamoyl-phosphate synthase large subunit: carB; carbamoyl-phosphate synthase small subunit: carA.
  D-Allose 6-phosphate <=> D-Allulose 6-phosphate (R09030, EC 5.3.1.6). Catalysed by ribose 5-phosphate isomerase B: PQG83_01885.
  Glutaminyl-tRNA <=> L-Glutamine. ATP + L-Glutamine + tRNA(Gln) <=> AMP + Diphosphate + Glutaminyl-tRNA (R03652, EC 6.1.1.18). Catalysed by glutaminyl-tRNA synthetase: PQG83_08830.
  Phylloquinone <=> Phylloquinol. Phylloquinone + NADH + H+ <=> Phylloquinol + NAD+ (R03816, EC 1.6.5.2). Catalysed by NAD(P)H dehydrogenase (quinone): wrbA, PQG83_18965.
  Glutaminyl-tRNA <=> L-Glutamyl-tRNA(Gln). Glutaminyl-tRNA + L-Glutamate + Orthophosphate + ADP <=> L-Glutamyl-tRNA(Gln) + L-Glutamine + ATP + H2O (R03905, EC 6.3.5.7). Catalysed by aspartyl-tRNA(Asn)/glutamyl-tRNA(Gln) amidotransferase subunit A: gatA (PQG83_05990); aspartyl-tRNA(Asn)/glutamyl-tRNA(Gln) amidotransferase subunit B: gatB (PQG83_05975); aspartyl-tRNA(Asn)/glutamyl-tRNA(Gln) amidotransferase subunit C: gatC (PQG83_06000).
  2',3'-Cyclic CMP <=> 3'-CMP. 2',3'-Cyclic CMP + H2O <=> 3'-CMP (R03929, EC 3.1.4.16). Catalysed by 2',3'-cyclic-nucleotide 2'-phosphodiesterase: PQG83_17605.
  3'-CMP <=> Cytidine. 3'-CMP + H2O <=> Cytidine + Orthophosphate (R02370, EC 3.1.3.6). Catalysed by 5'/3'-nucleotidase: surE.
  2-Aminoethylphosphonate <=> Phosphonoacetaldehyde. 2-Aminoethylphosphonate + Pyruvate <=> Phosphonoacetaldehyde + L-Alanine (R04152, EC 2.6.1.37). Catalysed by 2-aminoethylphosphonate-pyruvate transaminase: PQG83_19585.
  O-1-Alk-1-enyl-2-acyl-sn-glycero-3-phosphoethanolamine <=> 2-Acyl-1-(1-alkenyl)-sn-glycero-3-phosphate. O-1-Alk-1-enyl-2-acyl-sn-glycero-3-phosphoethanolamine + H2O <=> 2-Acyl-1-(1-alkenyl)-sn-glycero-3-phosphate + Ethanolamine (R07385, EC 3.1.4.4). Catalysed by phospholipase D1/2: PQG83_04860.
  Selenohomocysteine <=> L-Selenomethionine. Selenohomocysteine + 5-Methyltetrahydropteroyltri-L-glutamate <=> L-Selenomethionine + Tetrahydropteroyltri-L-glutamate (R09365, EC 2.1.1.13). Catalysed by 5-methyltetrahydrofolate--homocysteine methyltransferase: metH.
  L-Selenomethionine <=> Selenomethionyl-tRNA(Met). ATP + L-Selenomethionine + tRNA(Met) <=> AMP + Diphosphate + Selenomethionyl-tRNA(Met) (R04773, EC 6.1.1.10). Catalysed by methionyl-tRNA synthetase: metG (PQG83_20350).
  2',3'-Cyclic GMP <=> Guanosine 3'-phosphate. 2',3'-Cyclic GMP + H2O <=> Guanosine 3'-phosphate (R05135, EC 3.1.4.16). Catalysed by 2',3'-cyclic-nucleotide 2'-phosphodiesterase: PQG83_17605.
  Guanosine 3'-phosphate <=> Guanosine. Guanosine 3'-phosphate + H2O <=> Guanosine + Orthophosphate (R02148, EC 3.1.3.6). Catalysed by 5'/3'-nucleotidase: surE.
  trans-3-Chloroallyl aldehyde <=> trans-3-Chloro-2-propene-1-ol. trans-3-Chloro-2-propene-1-ol + NAD+ <=> trans-3-Chloroallyl aldehyde + NADH + H+ (R05233, EC 1.1.1.1). Catalysed by alcohol dehydrogenase, propanol-preferring: PQG83_00945.
  cis-3-Chloroallyl aldehyde <=> cis-3-Chloro-2-propene-1-ol. cis-3-Chloro-2-propene-1-ol + NAD+ <=> cis-3-Chloroallyl aldehyde + NADH + H+ (R05234, EC 1.1.1.1). Catalysed by alcohol dehydrogenase, propanol-preferring: PQG83_00945.
  cis-2-Chloro-4-carboxymethylenebut-2-en-1,4-olide <=> 2-Chloromaleylacetate. cis-2-Chloro-4-carboxymethylenebut-2-en-1,4-olide + H2O <=> 2-Chloromaleylacetate (R05511, EC 3.1.1.45). Catalysed by carboxymethylenebutenolidase: PQG83_08205.
  4-Chlorocatechol <=> 5-Chloro-2-hydroxymuconic semialdehyde. 4-Chlorocatechol + Oxygen <=> 5-Chloro-2-hydroxymuconic semialdehyde (R05406, EC 1.13.11.2). Catalysed by catechol 2,3-dioxygenase: PQG83_10230.
  L-Allothreonine <=> Glycine. L-Allothreonine <=> Glycine + Acetaldehyde (R06171, EC 4.1.2.48). Catalysed by threonine aldolase: ltaE.
  4-Fluoromuconolactone <=> 2-Maleylacetate. 4-Fluoromuconolactone + H2O <=> 2-Maleylacetate + Hydrofluoric acid (R08121, EC 3.1.1.45). Catalysed by carboxymethylenebutenolidase: PQG83_08205.
  1D-chiro-Inositol <=> 1-Keto-D-chiro-inositol. 1D-chiro-Inositol + NAD+ <=> 1-Keto-D-chiro-inositol + NADH + H+ (R09951, EC 1.1.1.369). Catalysed by myo-inositol 2-dehydrogenase / D-chiro-inositol 1-dehydrogenase: PQG83_15285, PQG83_19270.
  Linamarin <=> Acetone cyanohydrin. Linamarin + H2O <=> Acetone cyanohydrin + beta-D-Glucose (R10040, EC 3.2.1.21). Catalysed by beta-glucosidase: PQG83_19380.
  (S)-2-Aminobutanoate <=> 2-Oxobutanoate. (S)-2-Aminobutanoate + 2-Oxoglutarate <=> 2-Oxobutanoate + L-Glutamate (R10991, EC 2.6.1.42). Catalysed by branched-chain amino acid aminotransferase: PQG83_12960, PQG83_18915.
  Acyl-[acyl-carrier protein] <=> Acyl phosphate. Acyl-[acyl-carrier protein] + Orthophosphate <=> Acyl phosphate + Acyl-carrier protein (R12240, EC 2.3.1.274). Catalysed by phosphate acyltransferase: plsX (PQG83_17910).
  Daidzin <=> Daidzein. Daidzin + H2O <=> Daidzein + beta-D-Glucose (R13051, EC 3.2.1.21). Catalysed by beta-glucosidase: PQG83_19380.
  Acyl-[acyl-carrier protein] + Malonyl-[acyl-carrier protein] <=> 3-Oxoacyl-[acyl-carrier protein] + CO2 + Acyl-carrier protein (R02768, EC 2.3.1.179). Catalysed by 3-oxoacyl-[acyl-carrier-protein] synthase II: fabF.

Other genes on the map
  PQG83_14825: acyl-CoA desaturase [K00507; EC 1.14.19.1]
  PQG83_15190: acyl-CoA desaturase [K00507; EC 1.14.19.1]
  atpF (PQG83_12990): F-type H+-transporting ATPase subunit b [K02109]
  atpE (PQG83_12985): F-type H+-transporting ATPase subunit c [K02110]
  atpA (PQG83_15480): F0F1 ATP synthase subunit alpha [K02111; EC 7.1.2.2, 7.2.2.1]
  atpD (PQG83_15470): F0F1 ATP synthase subunit beta [K02112; EC 7.1.2.2, 7.2.2.1]
  atpH (PQG83_15485): F-type H+-transporting ATPase subunit delta [K02113]
  atpG (PQG83_15475): F-type H+-transporting ATPase subunit gamma [K02115]
  PQG83_03700: glycosyltransferase family 9 protein [K02841; EC 2.4.99.23]
  PQG83_11250: glycosyltransferase family 9 protein [K02841; EC 2.4.99.23]
  waaF (PQG83_03690): lipopolysaccharide heptosyltransferase II [K02843; EC 2.4.99.24]
  rfaQ (PQG83_03740): putative lipopolysaccharide heptosyltransferase III [K02849; EC 2.4.99.25]
  PQG83_17650: penicillin-binding protein 2 [K03587; EC 3.4.16.4]
  mtgA (PQG83_00950): monofunctional biosynthetic peptidoglycan transglycosylase [K03814; EC 2.4.99.28]
  PQG83_07705: FAD-dependent oxidoreductase [K03885; EC 1.6.5.9]
  PQG83_12215: ubiquinol-cytochrome c reductase iron-sulfur subunit [K03886; EC 7.1.1.8]
  PQG83_12220: cytochrome b N-terminal domain-containing protein [K03887; EC 7.1.1.8]
  PQG83_13290: PBP1A family penicillin-binding protein [K05366; EC 2.4.99.28, 3.4.16.4]
  mrdA (PQG83_16130): penicillin-binding protein 2 [K05515; EC 3.4.16.4]
  PQG83_10745: cbb3-type cytochrome c oxidase subunit I [K15862; EC 7.1.1.9]
  PQG83_10315: glucose 1-dehydrogenase [K22969; EC 1.1.1.47]
  PQG83_16430: ornithine cyclodeaminase [K28013; EC 4.3.1.12]

Modules complete in this genome
  Lysine biosynthesis, DAP aminotransferase pathway, aspartate => lysine (M00527)
  Valine/isoleucine biosynthesis, pyruvate => valine / 2-oxobutanoate => isoleucine (M00019)
  Serine biosynthesis, glycerate-3P => serine (M00020)
  Cysteine biosynthesis, serine => cysteine (M00021)
  Shikimate pathway, phosphoenolpyruvate + erythrose-4P => chorismate (M00022)
  C10-C20 isoprenoid biosynthesis, bacteria (M00364)
  Ornithine biosynthesis, glutamate => ornithine (M00028)
  De novo purine biosynthesis, PRPP + glutamine => IMP (M00048)
  Adenine ribonucleotide biosynthesis, IMP => ADP,ATP (M00049)
  Guanine ribonucleotide biosynthesis, IMP => GDP,GTP (M00050)
  Pyrimidine ribonucleotide biosynthesis, UMP => UDP/UTP,CDP/CTP (M00052)
  beta-Oxidation, acyl-CoA synthesis (M00086)
  CMP-KDO biosynthesis, ribulose-5P => CMP-KDO (M00063)
  C1-unit interconversion, prokaryotes (M00140)
  Citrate cycle, first carbon oxidation, oxaloacetate => 2-oxoglutarate (M00010)
  Glycolysis, core module involving three-carbon compounds (M00002)
  Pentose phosphate pathway (Pentose phosphate cycle) (M00004)
  PRPP biosynthesis, ribose-5P => PRPP (M00005)
  Pentose phosphate pathway, oxidative phase, glucose-6P => ribulose-5P (M00006)
  Glycolysis (Embden-Meyerhof pathway), glucose => pyruvate (M00001)
  NAD biosynthesis, aspartate => quinolinate => NAD (M00115)
  Pantothenate biosynthesis, valine/L-aspartate => pantothenate (M00119)
  Pentose phosphate pathway, non-oxidative phase, fructose-6P => ribose-5P (M00007)
  Proline biosynthesis, glutamate => proline (M00015)
  Threonine biosynthesis, aspartate => homoserine => threonine (M00018)
  Biotin biosynthesis, pimeloyl-ACP/CoA => biotin (M00123)
  C5 isoprenoid biosynthesis, non-mevalonate pathway (M00096)
  Assimilatory sulfate reduction, sulfate => H2S (M00176)
  Glycine cleavage system (M00621)
  F-type ATPase, prokaryotes and chloroplasts (M00157)
  Leucine biosynthesis, 2-oxoisovalerate => 2-oxoisocaproate (M00432)
  Fatty acid biosynthesis, initiation (M00082)
  Fatty acid biosynthesis, elongation (M00083)
  Pyruvate oxidation, pyruvate => acetyl-CoA (M00307)
  Phosphatidylcholine (PC) biosynthesis, PE => PC (M00091)
  Phosphatidylethanolamine (PE) biosynthesis, PA => PS => PE (M00093)
  Arginine biosynthesis, ornithine => arginine (M00844)
  dTDP-L-Rha biosynthesis, Glc-1P => dTDP-L-Rha (M00793)
  Lipoic acid biosynthesis, plants and bacteria, octanoyl-ACP => dihydrolipoyl-E2/H (M00881)
  Molybdenum cofactor biosynthesis, GTP => molybdenum cofactor (M00880)
  Proline degradation, proline => glutamate (M00970)
  UDP-GlcNAc biosynthesis, prokaryotes, Fru-6P => UDP-GlcNAc (M00909)
  Thiamine biosynthesis, archaea, AIR (+ NAD+) => TMP/TPP (M00896)
  UDP-MurNAc biosynthesis, Fru-6P => UDP-MurNAc (M00995)
  GDP-L-Fuc biosynthesis, GDP-Man => GDP-L-Fuc (M01016)
  GDP-DDmanHep biosynthesis, sedoheptulose-7P => GDP-DDmanHep (M01028)
  PreQ1 biosynthesis, GTP => 7-Aminomethyl-7-deazaguanine (M00988)
  UDP-GlcA/GalA biosynthesis, UDP-Glc => UDP-GlcA => UDP-GalA (M00999)
  Ornithine-ammonia cycle (M00978)
  Methylcitrate cycle (M00982)
  GDP-D-Rha biosynthesis, GDP-Man => GDP-D-Rha (M01018)
